One subsystem of ST32122_grampos_2022gapclosed (jeremymchacon/comets_protocols), a genome-scale metabolic model of an organism or community that the file does not name: 5 reactions and 9 genes.
The model file names no subsystems; reactions are grouped by the subsystem or pathway that their identifiers have in BiGG, VMH, KEGG or MetaCyc, so a group may be only a fragment of its pathway.

- Dihydroxyacetone phosphate => Methylglyoxal + Phosphate in the cytosol. Methylglyoxal synthase (EC 4.2.3.3), encoded by G_ST2767712380 (can also be spontaneous).
- H+ + Methylglyoxal + NADPH => Acetol + NADP+ in the cytosol. Aldose reductase (methylglyoxal) (EC 1.1.1.-), encoded by G_ST2767714614 or ST2767721544 or ST2767721553.
- H+ + Methylglyoxal + NADPH => L-Lactaldehyde + NADP+ in the cytosol. L-Lactaldehyde:NADP+ 1-oxidoreductase (EC 1.2.1.49), encoded by ST2767723084.
- Reduced glutathione + Methylglyoxal => (R)-S-Lactoylglutathione in the cytosol. Lactoylglutathione lyase (EC 4.4.1.5), encoded by ST2767713397.
- H2O + (R)-S-Lactoylglutathione => Reduced glutathione + H+ + D-Lactate in the cytosol. Hydroxyacylglutathione hydrolase (EC 3.1.2.6), encoded by G_ST2767713416 or ST2767720470 or ST2767720595.

Genes: G_ST2767714614, ST2767721544, ST2767721553, G_ST2767713416, ST2767720470, ST2767720595, ST2767723084, ST2767713397, G_ST2767712380

Subsystem: Methylglyoxal Metabolism